One subsystem of Oscillatoria-nigro-viridis (paromita98/RECONSTRUCTION-OF-GENOME-SCALE-METABOLIC-MODEL), a genome-scale metabolic model of an organism or community that the file does not name: 5 reactions and 3 genes.

1. Benzaldehyde:NAD+ oxidoreductase, EC 1.2.1.29
   H2O + NAD + Benzaldehyde ⇌ 2 H+ + NADH + Benzoate  (cytosol)
   Genes: NC_019729_1_3263756_3262269
   KEGG R01419, R01486; MetaNetX MNXR96365

2. Gentisate aldehyde:NAD+ oxidoreductase, EC 1.2.1.29
   H2O + NAD + Gentisate aldehyde ⇌ 2 H+ + NADH + Gentisate  (cytosol)
   Genes: NC_019729_1_3263756_3262269
   KEGG R02655; MetaNetX MNXR105348

3. 4-Hydroxyphenylacetaldehyde:NAD+ oxidoreductase, EC 1.2.1.29
   H2O + NAD + 4-Hydroxyphenylacetaldehyde ⇌ 2 H+ + NADH + 4-Hydroxyphenylacetate  (cytosol)
   Genes: NC_019729_1_3263756_3262269
   MetaNetX MNXR95004

4. 3,4-Dihydroxyphenylacetaldehyde:NAD+ oxidoreductase, EC 1.2.1.3, 1.1.1.70
   H2O + NAD + Protocatechuatealdehyde ⇌ 2 H+ + NADH + Homoprotocatechuate  (cytosol)
   Genes: NC_019729_1_3263756_3262269 or NC_019729_1_6496397_6495135 or NC_019729_1_976207_977715
   KEGG R03300; MetaNetX MNXR94831

5. p-cumic aldehyde:NAD+ oxidoreductase, EC 1.2.1.29
   H2O + NAD + Cuminaldehyde ⇌ 2 H+ + NADH + p-Cumate  (cytosol)
   Genes: NC_019729_1_3263756_3262269
   KEGG R05235; MetaNetX MNXR109411

Subsystem: 4-nitrotoluene degradation I